Reactions with no subsystem in Gardnerella vaginalis
Subsystem of 2702.526 (emmamglass/bacterialvaginosis_interactions), a genome-scale metabolic model of Gardnerella vaginalis. It holds 88 reactions and 39 genes.
The model names genes by KEGG entries, such as lagg:B0E33_10030. These are probably homologs, not this organism's own genes.

- Monocarboxylic acid amide + H2O ⇌ Carboxylic acid + NH3 in the cytosol. Monocarboxylic acid amide amidohydrolase (EC 3.5.1.4), encoded by lagg:B0E33_10030 or vei:Veis_0353.
- N-Acetylmuramoyl-Ala + H2O ⇌ N-Acetyl-D-muramoate + L-Alanine in the cytosol. N-Acetylmuramoyl-Ala amidohydrolase (EC 3.5.1.28), encoded by btm:MC28_3152 or aur:HMPREF9243_1865 or lagl:BEN83_03485 or cth:Cthe_0605.
- 0.05 L-Histidine + 0.5 L-Alanine + 0.25 L-Arginine + 0.5 L-Asparagine + 0.5 L-Aspartate + 0.05 L-Cysteine + 0.25 L-Glutamine + 0.5 L-Glutamate + 0.5 Glycine + 0.5 L-Isoleucine + 0.5 L-Leucine + 0.5 L-Lysine + 0.25 L-Methionine + 0.5 L-Phenylalanine + 0.25 L-Proline + 0.5 L-Serine + 0.5 L-Threonine + 0.05 L-Tryptophan + 0.25 L-Tyrosine + 0.5 L-Valine + H2O + 20 ATP → Protein biosynthesis + 20 ADP + 20 Phosphate in the cytosol. Protein biosynthesis, no gene assigned.
- 0.4 Protein biosynthesis + 0.15 RNA transcription + 0.05 DNA replication + 0.05 Lipid + 0.2 Cell Wall polymer + 0.2 Cofactor Pool + 20 H2O + 20 ATP → Biomass + 20 ADP + 20 Phosphate in the cytosol. Biomass Reaction, no gene assigned.
- L-ala-L-leu + H2O ⇌ L-Alanine + L-Leucine in the cytosol. aminopeptidase (ala-leu), no gene assigned.
- L-met-L-ala + H2O ⇌ L-Alanine + L-Methionine in the cytosol. aminopeptidase (met-ala), no gene assigned.
- L-ala-L-gln + H2O ⇌ L-Alanine + L-Glutamine in the cytosol. aminopeptidase (ala-gln), no gene assigned.
- L-ala-L-his + H2O ⇌ L-Alanine + L-Histidine in the cytosol. aminopeptidase (ala-his), no gene assigned.
- Pyruvate + Ornithine ⇌ L-Alanine + L-Glutamate5-semialdehyde in the cytosol. Ornithine Ketoacid Aminotransferase (EC 2.6.1.13), no gene assigned.
- L-Glutamine + Chorismate → Pyruvate + L-Glutamate + H+ + ABEE in the cytosol. para-aminobenzoate synthetase component II, no gene assigned.
- 2-Hydroxyethyl-ThPP + Pyruvate ⇌ (2S)-2-hydroxy-2-methyl-3-oxobutanoate + TPP in the cytosol. (S)-2-Acetolactate pyruvate-lyase (carboxylating) (EC 2.2.1.6), encoded by gva:HMPREF0424_1043.
- 2-Oxobutyrate + 2-Hydroxyethyl-ThPP ⇌ 2-Aceto-2-hydroxybutanoate + TPP in the cytosol. (S)-2-Aceto-2-hydroxybutanoate pyruvate-lyase (carboxylating) (EC 2.2.1.6), encoded by gva:HMPREF0424_1043.
- Pyruvate + 2-Hydroxyethyl-ThPP ⇌ TPP + ALCTT in the cytosol. 2-Acetolactate pyruvate-lyase (carboxylating) (EC 2.2.1.6), encoded by gva:HMPREF0424_1043.
- H2O + 1.5 O2 + Phosphate + Pyruvate + H+ ⇌ CO2 + 2 H2O2 + Acetylphosphate in the cytosol. Pyruvate Oxidase (2), no gene assigned.
- 0.005 Mn2+ + 0.005 Na+ + 0.005 Ca2+ + 0.005 Fe2+ + 0.005 K+ + 0.005 BIOT + 0.005 PAN + 0.005 Pyridoxol + 0.005 Folate + 0.005 Nicotinamide + 0.005 ABEE + 0.005 Riboflavin + 0.005 Thiamin + 0.005 Co2+ + 0.005 Mg + 0.005 Cl- + 0.005 Acetyl-CoA + 0.0005 CoA + 0.0005 FAD + 0.005 NAD + 0.005 NADH + 0.005 NADP + 0.005 NADPH + 0.005 ATP + 0.005 ADP + 0.5 Phosphate + 0.005 PPi + 0.005 GTP + 0.005 GDP → Cofactor Pool in the cytosol. Cofactor Pool, no gene assigned.
- 2 GTP ⇌ cdiGMP + 2 PPi + 2 H+ in the cytosol. Pled (EC 2.7.7.65), encoded by gba:J421_2715 or mbu:Mbur_1899 or bmx:BMS_2753 or cpaf:C6V80_04745 or pcay:FRD00_28285.
- H2CO3 + Holo-[carboxylase] + ATP ⇌ Carboxybiotin-carboxyl-carrier protein + ADP + Phosphate + H+ in the cytosol. biotin carboxylase (EC 6.3.4.14), encoded by gva:HMPREF0424_1199.
- Cyanoglycoside + H2O ⇌ Cyanohydrin + D-Glucose in the cytosol. Cyanoglycoside glucohydrolase (EC 3.2.1.21), encoded by now:GBF35_11770 or noa:BKM31_32915.
- Starch ⇌ Dextrin in the cytosol. Alpha-Amylase, Amy3, Putative / 1,4-Alpha-D-Glucan Glucanohydrolase, Putative (EC 3.2.1.1), encoded by gva:HMPREF0424_0609 or gva:HMPREF0424_1294.
- H2O + ATP + Selenomethionine ⇌ Se-Adenosylselenomethionine + Phosphate + PPi + H+ in the cytosol. Atp:L-Selenomethione S-Adenosyltransferase (EC 2.5.1.6), encoded by gva:HMPREF0424_0913 or geq:CG018_04705.
- Base Q + tRNA guanine ⇌ tRNA queuine + Guanine in the cytosol. tRNA-guanine:queuine tRNA-ribosyltransferase (EC 2.4.2.29), encoded by gva:HMPREF0424_1343.
- ATP + N-Acetyl-beta-D-glucosamine ⇌ 2-acetamido-2-deoxy-1-O-phosphonato-alpha-D-glucopyranose + ADP + H+ in the cytosol. ATP:N-acetyl-D-glucosamine 1-phosphotransferase (EC 2.7.1.162), encoded by mro:MROS_1678.
- Adenylylselenate + ATP ⇌ 3'-Phosphoadenylylselenate + ADP + H+ in the cytosol. ATP:adenylylsulfate 3'-phosphotransferase (EC 2.7.1.25), encoded by abq:ABAZ39_06030 or pmob:HG718_01310 or gak:X907_0578 or azt:TSH58p_03810 or rpe:RPE_1761.
- H2S2O3 + O-Acetyl-L-serine + trdrd ⇌ L-Cysteine + Acetate + H+ + Sulfite + trdox in the cytosol. O3-Acetyl-L-serine acetate-lyase (adding hydrogen sulfide) (EC 2.5.1.47, 2.5.1.49), encoded by gvg:HMPREF0421_21031 or gva:HMPREF0424_0640 or pfla:Pflav_073950.
- Citrate ⇌ Acetate + Oxaloacetate in the cytosol. Citrate Oxaloacetate-Lyase (Forming Acetate From The Pro-S Carboxymethyl Group Of Citrate) (EC 4.1.3.6), no gene assigned.
- 3 H2O + NADP + H2S ⇌ NADPH + 5 H+ + Sulfite in the cytosol. Hydrogen Sulfide Nadp Oxidoreductase, no gene assigned.
- dTDPglucose ⇌ dTDP-galactose in the cytosol. dTDPglucose 4-epimerase (EC 5.1.3.2), encoded by gva:HMPREF0424_1119.
- ATP + D-Fructose ⇌ ADP + H+ + D-fructose-6-phosphate in the cytosol. Fructokinase (EC 2.7.1.1, 2.7.1.4), encoded by gva:HMPREF0424_0462.
- 14 Farnesylfarnesylgeraniol + 37 1-4-Dihydroxy-2-naphthoate ⇌ 47 2dmmq7 + 27 CO2 + 14 PPi + 135 H+ in the cytosol. R05617_c, encoded by gva:HMPREF0424_0615.
- tRNA with a 3' cytidine + CTP ⇌ tRNA with a 3' CC + PPi + H+ in the cytosol. CTP:tRNA cytidylyltransferase (EC 2.7.7.72), encoded by chu:CHU_2535.
- tRNA with a 3' CC + ATP ⇌ tRNA with a 3' CCA end + PPi + H+ in the cytosol. ATP:tRNA adenylyltransferase (EC 2.7.7.72), encoded by chu:CHU_2535.
- UDP-L-arabinofuranose ⇌ UDP-L-arabinose in the cytosol. Os03g0599800 protein (EC 5.4.99.30), encoded by lacy:A4V08_23345 or gva:HMPREF0424_1179.
- Isopentenyldiphosphate + Farnesylfarnesylgeraniol → Solanesyl diphosphate + PPi + H+ in the cytosol. (E)-Octaprenyl-Diphosphate:Isopentenyl-Diphosphate Octaprenyltranstransferase (EC 2.5.1.-, 2.5.1.84, 2.5.1.85), no gene assigned.
- Isopentenyldiphosphate + Solanesyl diphosphate → (2E,6E,10E,14E,18E,22E,26E,30E,34E)-3,7,11,15,19,23,27,31,35,39-decamethyltetraconta-2,6,10,14,18,22,26,30,34,38-decaen-1-yl diphosphate + PPi + H+ in the cytosol. OPPSYN-RXN (EC 2.5.1.-), no gene assigned.
- Isopentenyldiphosphate + (2E,6E,10E,14E,18E,22E,26E,30E,34E)-3,7,11,15,19,23,27,31,35,39-decamethyltetraconta-2,6,10,14,18,22,26,30,34,38-decaen-1-yl diphosphate → PPi + H+ + Bactoprenyl diphosphate in the cytosol. undecaprenyl-diphosphate synthase, no gene assigned.
- (E,E,E,E,E,E,E,Z,Z) Decaprenyl diphosphate + Isopentenyldiphosphate ⇌ PPi + H+ + Bactoprenyl diphosphate in the cytosol. undecaprenyl-diphosphate synthase, no gene assigned.
- 1,2-Diacyl-sn-glycerol dihexadecanoyl + ATP ⇌ ADP + 1,2-dihexadecanoyl-sn-glycerol 3-phosphate in the cytosol. diacylglycerol kinase (n-C16:0) (EC 2.7.1.107), no gene assigned.
- 1-hexadecanoyl-sn-glycerol 3-phosphate + Palmitoyl-CoA ⇌ 1,2-dihexadecanoyl-sn-glycerol 3-phosphate + CoA in the cytosol. palmitoyl-1-acylglycerol-3-phosphate O-acyltransferase (EC 2.3.1.51), no gene assigned.
- CDP-1,2-dihexadecanoylglycerol + H2O ⇌ CMP + H+ + 1,2-dihexadecanoyl-sn-glycerol 3-phosphate in the cytosol. CDP-Diacylglycerol pyrophostatase (n-C16:0) (EC 3.6.1.26), no gene assigned.
- 3 O2 + 6 H+ + ProtoporphyrinogenIX ⇌ 6 H2O + Protoporphyrin in the cytosol. Protoporphyrinogen oxidase (EC 1.3.3.4), no gene assigned.
- ProtoporphyrinogenIX ⇌ 6 H+ + Protoporphyrin in the cytosol. protoporphyrinogen oxidase anaerobic, no gene assigned.
- Dethiobiotin + H2O + ATP + 2 NAD + H2S → 2 NADH + PPi + AMP + 3 H+ + BIOT in the cytosol. Biotin synthase, no gene assigned.
- ADP + GTP + H+ ⇌ H2O + Phosphate + AppppA in the cytosol. 5',5'''-P-1,P-4-tetraphosphate phosphorylase, no gene assigned.
- L-alanine-D-glutamate-meso-2,6-diaminoheptanedioate-D-alanine + ATP + UDP-MurNAc ⇌ UDP-N-acetylmuramoyl-L-alanyl-D-gamma-glutamyl-meso-2,6-diaminopimelate-D-alanine + ADP + Phosphate + H+ in the cytosol. UDP-N-acetylmuramate:L-alanyl-gamma-D-glutamyl-meso-diaminopimelate-D-alanine ligase, no gene assigned.
- UDP-N-acetylmuramoyl-L-alanyl-D-gamma-glutamyl-meso-2,6-diaminopimelate-D-alanine + H2O ⇌ D-Alanine + UDP-N-acetylmuramoyl-L-alanyl-D-gamma-glutamyl-meso-2-6-diaminopimelate in the cytosol. UDP-N-acetylmuramoyl-L-alanyl-D-gamma-glutamyl-meso-2,6-diaminopimelate-D-alanine L,D-carboxypeptidase, no gene assigned.
- UTP + N-Acetyl-D-glucosamine1-phosphate ⇌ UDP-N-acetyl-D-mannosamine + PPi in the cytosol. Utp-Monosaccharide-1-Phosphate Uridylyltransferase (EC 2.7.7.64), no gene assigned.
- CDP-1,2-ditetradecanoylglycerol + H2O ⇌ 1,2-ditetradecanoyl-sn-glycerol 3-phosphate + CMP + H+ in the cytosol. CDP-Diacylglycerol pyrophostatase (n-C14:0) (EC 3.6.1.26), no gene assigned.
- 1,2-Diacyl-sn-glycerol ditetradecanoyl + ATP ⇌ ADP + 1,2-ditetradecanoyl-sn-glycerol 3-phosphate in the cytosol. diacylglycerol kinase (n-C14:0) (EC 2.7.1.107), no gene assigned.
- H+ + Myristoyl-CoA + 1-tetradecanoyl-sn-glycerol 3-phosphate ⇌ CoA + 1,2-ditetradecanoyl-sn-glycerol 3-phosphate in the cytosol. myristoyl-1-acylglycerol-3-phosphate O-acyltransferase (EC 2.3.1.51), no gene assigned.
- O2 + L-Aspartate + Glycerone-phosphate → 2 H2O + Phosphate + H2O2 + H+ + Quinolinate in the cytosol. QUINOLINATE-SYNTHE-MULTI-RXN, no gene assigned.
- 3 Quinolinate + H+ + 5 PRPP → 6 PPi + 13 CO + 3 Nicotinate ribonucleotide in the cytosol. Nicotinate Nucleotide Pyrophosphate Phosphoribosyltransferase Carboxylating, no gene assigned.
- 7 Isopentenyldiphosphate + Farnesyldiphosphate ⇌ (E,E,E,E,E,E,E,Z,Z) Decaprenyl diphosphate + 7 PPi + 7 H+ in the cytosol. Decaprenyl diphosphate synthase, no gene assigned.
- 3 H2O + 3 NADPH + Selenide ⇌ 3 NADP + 10 H+ + Selenite in the cytosol. Hydrogen selenide:NADP+ oxidoreductase (EC 1.8.1.2), no gene assigned.
- 3 H2O + Selenide + 6 Oxidizedferredoxin ⇌ 7 H+ + Selenite + 6 Reducedferredoxin in the cytosol. Hydrogen-sulfide:ferredoxin oxidoreductase (EC 1.8.7.1), no gene assigned.
- Myristoyl-CoA + Glycerol-3-phosphate ⇌ 1-tetradecanoyl-sn-glycerol 3-phosphate + CoA in the cytosol. myristoyl-glycerol-3-phosphate O-acyltransferase (EC 2.3.1.15), no gene assigned.
- ATP + CoA + tetracosanoate → Lignoceroyl-CoA + PPi + AMP + H+ in the cytosol. fatty-acid--CoA ligase (n-C24:0), peroxisomal, no gene assigned.
- 3 H2O + 3 NAD + 3 O2 + 3 CoA + Lignoceroyl-CoA ⇌ 3 NADH + 3 Acetyl-CoA + 3 H2O2 + 3 H+ + strcoa in the cytosol. fatty acid oxidation (tetradecansoyl-CoA), peroxisomal, no gene assigned.
- 6 H2O + 6 NAD + 5 O2 + 6 CoA + Tetradecenoyl-CoA ⇌ 6 NADH + 7 Acetyl-CoA + 5 H2O2 + 7 H+ in the cytosol. Fatty acid oxidation (double bond on odd num. carbon), peroxisomal, no gene assigned.
- Acetyl-CoA + Glycine + H2 → CoA + L-Threonine in the cytosol. Threonine dehydrogenase, no gene assigned.
- H+ + strcoa + 1-octadecanoyl-sn-glycerol 3-phosphate ⇌ CoA + 1,2-dioctadecanoyl-sn-glycerol 3-phosphate in the cytosol. stearoyl-1-acylglycerol-3-phosphate O-acyltransferase (EC 2.3.1.51), no gene assigned.
- cardiolipin tetraoctadecanoyl + H2O ⇌ 1,2-dioctadecanoyl-sn-glycerol 3-phosphate + Phosphatidylglycerol dioctadecanoyl in the cytosol. cardiolipin hydrolase (periplasm, n-C18:0), no gene assigned.
- 2 Phosphatidylglycerol dioctadecanoyl ⇌ cardiolipin tetraoctadecanoyl + Glycerol in the cytosol. cardiolipin synthase (periplasmic, n-C18:0), no gene assigned.
- 0.005 Phosphatidylglycerophosphate ditetradecanoyl + 0.005 Phosphatidylglycerophosphate dihexadecanoyl + 0.005 Phosphatidylglycerol dioctadecanoyl + 0.005 Diglucosyl-1,2 dipalmitoylglycerol + 0.005 Diglucosyl-1,2 dimyristoylglycerol + 0.005 Monoglucosyl-1,2 dipalmitoylglycerol + 0.005 Monoglucosyl-1,2 dimyristoylglycerol → Lipid in the cytosol. Lipid composition, no gene assigned.
- UDP-glucose + 1,2-Diacyl-sn-glycerol ditetradecanoyl ⇌ Monoglucosyl-1,2 dimyristoylglycerol + UDP in the cytosol. myristoyl-UDP-glucosyltransferase (monoglucosyl), no gene assigned.
- UDP-glucose + Monoglucosyl-1,2 dimyristoylglycerol ⇌ Diglucosyl-1,2 dimyristoylglycerol + UDP in the cytosol. myristoyl-UDP-glucosyltransferase (diglucosyl), no gene assigned.
- UTP + Sedoheptulose7-phosphate ⇌ UDP + H+ + Sedoheptulose 1,7-bisphosphate in the cytosol. UTP:Sedoheptulose 7-phosphate 1-phosphotransferase (EC 2.7.1.11), no gene assigned.
- Celloheptaose + Phosphate ⇌ Glucose-1-phosphate + Maltohexaose in the cytosol. rxn41610_c, no gene assigned.
- Maltohexaose + Phosphate ⇌ Maltopentaose + Glucose-1-phosphate in the cytosol. Maltodextrin phosphorylase (maltohexaose), no gene assigned.
- Phosphate + Maltopentaose ⇌ Maltotetraose + Glucose-1-phosphate in the cytosol. Maltodextrin phosphorylase (maltopentaose), no gene assigned.
- NADPH + O2 + 2 H+ + Myristoyl-CoA ⇌ Tetradecenoyl-CoA + 2 H2O + NADP in the cytosol. Myristicoyl-CoA desaturase (n-C14:0CoA -> n-C14:1CoA), no gene assigned.
- UDP-glucose + 1,2-Diacyl-sn-glycerol dihexadecanoyl ⇌ UDP + Monoglucosyl-1,2 dipalmitoylglycerol in the cytosol. palmitoyl-UDP-glucosyltransferase (monoglucosyl), no gene assigned.
- Monoglucosyl-1,2 dipalmitoylglycerol + UDP-glucose ⇌ Diglucosyl-1,2 dipalmitoylglycerol + UDP in the cytosol. palmitoyl-UDP-glucosyltransferase (diglucosyl), no gene assigned.
- CDPglycerol + N-Acetyl-beta-D-mannosaminyl-1,4-N-acetyl-D- glucosaminyldiphosphoundecaprenol → CMP + Teichoic acid in the cytosol. Teichoic acid biosynthesis, no gene assigned.
- 0.05 Teichoic acid + 1.5 generic peptidoglycan (mass) → Cell Wall polymer in the cytosol. Gram positive cell wall biosynthesis, no gene assigned.
- Fructoselysine 6-phosphate + H2O ⇌ L-Lysine + 6-O-phosphonato-alpha-D-glucopyranose in the cytosol. R08125 (EC 3.5.-.-), no gene assigned.
- NADP + 6-O-phosphonato-alpha-D-glucopyranose ⇌ NADPH + H+ + 6-phospho-D-glucono-1-5-lactone in the cytosol. Glucose 6-Phosphate Dehydrogenase (G6P-A) (EC 1.1.1.49), encoded by gva:HMPREF0424_0185.
- H2O [extracellular] + 2 K+ [extracellular] + ATP [cytosol] + 3 Na+ [extracellular] ⇌ ADP [cytosol] + Phosphate [cytosol] + H+ [cytosol] + 2 K+ [cytosol] + 3 Na+ [cytosol]. Sodium Pump (EC 3.6.3.9, 7.2.2.l), no gene assigned.
- H2O + CoA → Adenosine 3-5-bisphosphate + 2 H+ + Phosphopantetheine in the cytosol. acyl carrier protein synthase, mitochondrial, no gene assigned.
- Adenosine 3-5-bisphosphate + H2O → Phosphate + AMP in the cytosol. 3'(2'),5'-BISPHOSPHATE-NUCLEOTIDASE-RXN (EC 3.1.3.7), encoded by dal:Dalk_2742 or gva:HMPREF0424_0442 or kst:KSMBR1_2007.
- L-Prolinylglycine + H2O → Glycine + 2 H+ + L-Proline in the cytosol. aminopeptidase (pro-gly) (EC 3.4.11.2), no gene assigned.
- Undecaprenyl-diphospho-N-acetylmuramoyl-(N-acetylglucosamine)-L-alanyl-gamma-D-glutamyl-L-lysyl-D-alanyl-D-alanine + Undecaprenyl-diphospho-N-acetylmuramoyl--N-acetylglucosamine-L-ala-D-glu-meso-2-6-diaminopimeloyl-D-ala-D-ala + 4 ATP + H2O → generic peptidoglycan (mass) + Bactoprenyl diphosphate + 0.5 D-Alanine + 4 ADP + 4 Phosphate in the cytosol. Peptidoglycan synthesis, no gene assigned.
- Glycerol-3-phosphate + CDP-1,2-dihexadecanoylglycerol ⇌ Phosphatidylglycerophosphate dihexadecanoyl + CMP in the cytosol. Phosphatidylglycerol synthase (n-C16:0) (EC 2.7.8.5), no gene assigned.
- NH3 + ribose-5-phosphate + Glyceraldehyde3-phosphate → Pyridoxal phosphate + 4 H2O + Phosphate + H+ in the cytosol. Pyridoxal 5'-Phosphate Synthase (Glutamine Hydrolyzing) (EC 4.3.3.6), no gene assigned.
- dATP + 0.5 dCTP + TTP + 0.5 dGTP + 4 ATP + H2O → DNA replication + 4 ADP + 4 Phosphate + PPi in the cytosol. DNA replication, no gene assigned.
- H+ + Glycerol-3-phosphate + Palmitoyl-CoA ⇌ CoA + 1-hexadecanoyl-sn-glycerol 3-phosphate in the cytosol. Glycerol-3-Phosphate: Acyl-Coa Acyltransferase (16:0) (EC 2.3.1.15), no gene assigned.
- 40 H2O + 40 ATP + N2 + 12 Reduced-ferredoxins ⇌ 40 ADP + 40 Phosphate + 2 NH3 + 26 H+ + 3 H2 + 12 Oxidized-ferredoxins in the cytosol. rxn41598_c (EC 1.18.6.2), no gene assigned.
- 0.5 CTP + 0.5 UTP + 2 ATP + 0.5 GTP + H2O → RNA transcription + 2 ADP + 2 Phosphate + PPi in the cytosol. RNA transcription, no gene assigned.
- Glycerol-3-phosphate + CDP-1,2-ditetradecanoylglycerol ⇌ CMP + Phosphatidylglycerophosphate ditetradecanoyl in the cytosol. Phosphatidylglycerol synthase (n-C14:0) (EC 2.7.8.5), no gene assigned.